One subsystem of AGORA2 Streptococcus oralis SK610, a genome-scale metabolic model of Streptococcus oralis SK610, version 2.01: 5 reactions and 7 genes.

1. CMP-N-acetylneuraminate:alpha-N-acetylneuraminyl-2,3-beta-D-galactoside alpha-2,8-N-acetylneuraminyltransferase
   CMP-N-acetyl-beta-neuraminate(2-) + alpha-N-acetylneuraminosyl-(2->3)-beta-D-galactosyl-(1->4)-beta-D-glucosylceramide(1-) ⇌ CMP + GD3 + proton  (cytosol)
   Genes: HMPREF1115_RS05440

2. CMP-N-acetylneuraminate:alpha-N-acetylneuraminyl-2,3-beta-D-galactoside alpha-2,8-N-acetylneuraminyltransferase
   alpha-N-Acetylneuraminyl-2,3-beta-D-galactosyl-R + CMP-N-acetyl-beta-neuraminate(2-) ⇌ alpha-N-Acetylneuraminyl-2,8-alpha-N-acetylneuraminyl-2,3-beta-D- galactosyl-R + CMP + proton  (cytosol)
   Genes: HMPREF1115_RS05440

3. Acylneuraminyl hydrolase
   N-acetylneuraminate + GT1b ⇌ GQ1 + Water  (cytosol)
   Genes: HMPREF1115_RS03895

4. Acylneuraminyl hydrolase
   N-acetylneuraminate + D-galactosyl-N-acylsphingosine + proton ⇌ N-Acetylneuraminyl-Galactosylceramide + Water  (cytosol)
   Genes: HMPREF1115_RS03895

5. D-Galactosyl-N-acetyl-D-galactosaminyl-(N-acetylneuraminyl)-D- galactosyl-D-glucosylceramide galactohydrolase
   ganglioside GM1 + Water ⇌ N-Acetyl-D-galactosaminyl-1,4-beta-N-acetylneuraminyl-2,3-alpha-D- galactosyl-1,4-beta-D-glucosylceramide + D-Galactose  (cytosol)
   Genes: WP_000410702.1 or HMPREF1115_RS10385 or WP_000196613.1 or HMPREF1115_RS11150 or HMPREF1115_RS06630

Subsystem: N-glycan degradation